Path2Models BMID000000141718: Benzoate degradation
Organism: Rhizobium meliloti (strain 1021)
25 reactions and 53 genes.
The model assigns no subsystems; reactions are grouped by the KEGG pathway of their KEGG reaction, so a group may be only a fragment of its pathway. Arrows are two-way because the pipeline did not curate directions.

1. Acetyl-CoA:acetyl-CoA C-acetyltransferase, EC 2.3.1.16, 2.3.1.9
   CoA + acetoacetyl-CoA(4-) <=> 2 acetyl-CoA(4-)  (intracellular)
   Genes: SMa1450 or SMc00262 or SMc02228 or SMc03879

2. R05586, EC 2.3.1.-
   CoA + 3-oxopimeloyl-CoA(5-) <=> acetyl-CoA(4-) + glutaryl-CoA(5-)  (intracellular)
   Genes: SM_b20765 or SM_b20825 or SM_b21092

3. Succinyl-CoA:acetyl-CoA C-acyltransferase, EC 2.3.1.-, 2.3.1.16, 2.3.1.174
   CoA + 3-oxoadipyl-CoA(5-) <=> acetyl-CoA(4-) + succinyl-CoA(5-)  (intracellular)
   Genes: SM_b20589

4. acetaldehyde:NAD+ oxidoreductase (CoA-acetylating), EC 1.2.1.10
   H(+) + NADH(2-) + acetyl-CoA(4-) <=> CoA + acetaldehyde + NAD(+)  (intracellular)
   Genes: MetaCyc_GJF6_5782_MONOMER or MetaCyc_GJF6_6198_MONOMER or MetaCyc_GJF6_3798_MONOMER or MetaCyc_GJF6_3824_MONOMER or MetaCyc_GJF6_4412_MONOMER or MetaCyc_GJF6_4987_MONOMER or MetaCyc_GJF6_2266_MONOMER or MetaCyc_GJF6_2406_MONOMER or MetaCyc_GJF6_2562_MONOMER or MetaCyc_GJF6_3381_MONOMER or MetaCyc_GJF6_3383_MONOMER

5. benzene,NADH:oxygene 1,2-oxidoreductase, EC 1.14.12.3
   H(+) + NADH(2-) + benzene + dioxygen <=> cis-1,2-dihydrobenzene-1,2-diol + NAD(+)  (intracellular)
   Genes: SM_b20819 or SM_b20820 or SMc00914 or SMc01990 or SMc01993

6. 4-hydroxybenzoate,NADH:oxygen oxidoreductase (3-hydroxylating), EC 1.14.13.33
   H2O + 3,4-dihydroxybenzoate + NAD(+) <=> H(+) + NADH(2-) + 4-hydroxybenzoate + dioxygen  (intracellular)
   Genes: SM_b20583

7. 4-hydroxybenzoate,NADPH:oxygen oxidoreductase (3-hydroxylating), EC 1.14.13.2, 1.14.13.33
   H2O + 3,4-dihydroxybenzoate + NADP(+) <=> H(+) + 4-hydroxybenzoate + dioxygen + NADPH  (intracellular)
   Genes: SM_b20583 or MetaCyc_GJF6_4928_MONOMER

8. Protocatechuate:oxygen 3,4-oxidoreductase (decyclizing), EC 1.13.11.3
   2 H(+) + 3-carboxy-cis,cis-muconate(3-) <=> 3,4-dihydroxybenzoate + dioxygen  (intracellular)
   Genes: SM_b20576 or SM_b20577 or MetaCyc_GJF6_4921_MONOMER or MetaCyc_GJF6_4922_MONOMER

9. Catechol:oxygen 1,2-oxidoreductase(decyclizing), EC 1.13.11.1
   2 H(+) + cis,cis-muconate <=> catechol + dioxygen  (intracellular)
   Genes: MetaCyc_GJF6_4391_MONOMER

10. 2-Hydroxymuconate semialdehyde:NAD+ 6-oxidoreductase, EC 1.2.1.-, 1.2.1.32, 1.2.1.85
   2-Hydroxymuconate semialdehyde + H2O + NAD(+) <=> H(+) + NADH(2-) + (3E)-2-oxohex-3-enedioate  (intracellular)
   Genes: MetaCyc_GJF6_6198_MONOMER

11. R03966, EC 5.3.2.-, 5.3.2.6
   (3E)-2-oxohex-3-enedioate <=> (3E)-2-oxohex-3-enedioate  (intracellular)
   Genes: SM_b20209 or SMc04314

12. 4-Oxalocrotonate carboxy-lyase, EC 4.1.1.77
   H(+) + (3E)-2-oxohex-3-enedioate <=> CO(2) + 2-Hydroxy-2,4-pentadienoate  (intracellular)

13. 4-Carboxymuconolactone carboxy-lyase, EC 4.1.1.44
   H(+) + 2-(carboxylatomethyl)-5-oxo-2,5-dihydro-2-furoate(2-) <=> CO(2) + 5-oxo-4,5-dihydro-2-furylacetate  (intracellular)
   Genes: SM_b20578 or SMa0316 or SMa0559 or MetaCyc_GJF6_5299_MONOMER or MetaCyc_GJF6_4923_MONOMER

14. 4-carboxymethylbut-3-en-4-olide enol-lactonohydrolase, EC 3.1.1.24
   H2O + 5-oxo-4,5-dihydro-2-furylacetate <=> H(+) + 3-oxoadipate  (intracellular)
   Genes: SM_b20579 or MetaCyc_GJF6_4924_MONOMER

15. 3-oxoadipate:NADP+ oxidoreductase, EC 1.3.1.32
   H(+) + maleylacetate + NADPH <=> NADP(+) + 3-oxoadipate  (intracellular)
   Genes: MetaCyc_GJF6_6198_MONOMER

16. (S)-3-Hydroxybutanoyl-CoA:NADP+ oxidoreductase, EC 1.1.1.157, 1.1.1.35
   H(+) + acetoacetyl-CoA(4-) + NADPH <=> (S)-3-hydroxybutanoyl-CoA(4-) + NADP(+)  (intracellular)
   Genes: SMc00727 or SMc02227

17. (S)-3-Hydroxybutanoyl-CoA hydro-lyase, EC 4.2.1.-, 4.2.1.116, 4.2.1.17, 4.2.1.55
   H2O + crotonoyl-CoA(4-) <=> (S)-3-hydroxybutanoyl-CoA(4-)  (intracellular)
   Genes: SM_b20752 or SMc01153 or SMc02227 or MetaCyc_GJF6_4987_MONOMER or MetaCyc_GJF6_1272_MONOMER

18. 5-oxo-2,5-dihydrofuran-2-acetate delta3-delat2-isomerase, EC 5.3.3.4
   5-oxo-2,5-dihydro-2-furylacetate <=> 5-oxo-4,5-dihydro-2-furylacetate  (intracellular)

19. Glutaconyl-1-CoA carboxy-lyase, EC 1.3.8.6, 4.1.1.70
   H(+) + trans-glutaconyl-CoA <=> CO(2) + crotonoyl-CoA(4-)  (intracellular)
   Genes: MetaCyc_GJF6_4282_MONOMER

20. 4-carboxy-4-hydroxy-2-oxoadipate oxaloacetate-lyase (pyruvate-forming), EC 4.1.3.17, 4.1.3.-
   pyruvate + oxaloacetate <=> 2-hydroxy-4-oxobutane-1,2,4-tricarboxylate  (intracellular)
   Genes: SMc00502

21. R04399, EC 4.2.1.-, 4.2.1.83
   (1E)-4-oxobut-1-ene-1,2,4-tricarboxylate + H2O <=> 2-hydroxy-4-oxobutane-1,2,4-tricarboxylate  (intracellular)
   Genes: SMc00503

22. 4-hydroxy-4-methyl-2-oxoglutarate pyruvate-lyase (pyruvate-forming), EC 4.1.3.17
   2 pyruvate <=> 4-hydroxy-4-methyl-2-oxoglutarate(2-)  (intracellular)
   Genes: SMc00502

23. 2-Carboxy-2,5-dihydro-5-oxofuran-2-acetate lyase (decyclizing), EC 5.5.1.2
   H(+) + 3-carboxy-cis,cis-muconate(3-) <=> 2-(carboxylatomethyl)-5-oxo-2,5-dihydro-2-furoate(2-)  (intracellular)
   Genes: SM_b20575 or MetaCyc_GJF6_4920_MONOMER

24. 2,5-Dihydro-5-oxofuran-2-acetate lyase (decyclizing), EC 5.5.1.1
   H(+) + cis,cis-muconate <=> 5-oxo-2,5-dihydro-2-furylacetate  (intracellular)
   Genes: SMa1461 or MetaCyc_GJF6_5805_MONOMER

25. R07839, EC 5.3.3.16
   (1E)-4-oxobut-1-ene-1,2,4-tricarboxylate <=> (1E)-4-oxobut-1-ene-1,2,4-tricarboxylate  (intracellular)
   Genes: SMc00497